Path2Models BMID000000140275: Phosphonate and phosphinate metabolism
Organism: Thiobacillus denitrificans (strain ATCC 25259)
4 reactions and 7 genes.
The model assigns no subsystems; reactions are grouped by the KEGG pathway of their KEGG reaction, so a group may be only a fragment of its pathway. Arrows are two-way because the pipeline did not curate directions.

- H(+) + methylphosphonate + ATP <=> alpha-D-ribose 1-methylphosphonate 5-triphosphate + adenine in the intracellular. RXN0-6732.c (EC 2.7.8.37), encoded by Tbd_2291 or Tbd_2294 or Tbd_2295 or Tbd_2296.
- 2 H(+) + diphosphate(3-) + alpha-D-ribose 1-methylphosphonate 5-phosphate <=> alpha-D-ribose 1-methylphosphonate 5-triphosphate + H2O in the intracellular. RXN0-6733.c (EC 3.6.1.63), encoded by Tbd_2290.
- alpha-D-ribose 1-methylphosphonate 5-phosphate <=> kegg_C20440 + methane in the intracellular. alpha-D-Ribose 1-methylphosphonate 5-phosphate <=> alpha-D-Ribose-1,2-cyclic-phosphate-5-phosphate + Methane (EC 4.7.1.1), encoded by Tbd_2293.
- kegg_C20440 + H2O <=> alpha-D-ribose 1,5-bisphosphate in the intracellular. alpha-D-Ribose-1,2-cyclic-phosphate-5-phosphate + H2O <=> D-Ribose 1,5-bisphosphate (EC 3.1.4.55), encoded by Tbd_2288.